AGORA2 Staphylococcus epidermidis UC7032: Unassigned
Organism: Staphylococcus epidermidis UC7032
4 reactions and 7 genes.

reaction | equation | compartment | EC | gene rule | PMID
OAADC: Oxaloacetate Decarboxylase | proton + Oxaloacetate -> Carbon dioxide + Pyruvate | cytosol | 1.1.1.38, 1.1.1.40, 4.1.1.-, 4.1.1.3 | WP_002469363.1 or L086_RS04615 | -
r0339: ATP:(R)-Glycerate 3-Phosphotransferase Ec:2.7.1.31 | ATP + D-glycerate -> 3-Phospho-D-glycerate + ADP + proton | cytosol | 2.7.1.31 | WP_038812499.1 or L086_RS07260 or WP_038812596.1 or L086_RS08610 | -
r0422: Isocitrate:NADP+ Oxidoreductase (Decarboxylating) Ec:1.1.1.42 | Isocitrate + Nicotinamide adenine dinucleotide phosphate <-> oxalatosuccinate(3-) + proton + Nicotinamide adenine dinucleotide phosphate - reduced | cytosol | 1.1.1.42 | L086_RS04980 | -
r0082: Oxalosuccinate:NADP+ Oxidoreductase (Decarboxylating) Ec:1.1.1.42 | oxalatosuccinate(3-) + proton -> 2-Oxoglutarate + Carbon dioxide | cytosol | 1.1.1.42 | L086_RS04980 | -

Genes: WP_002469363.1, L086_RS04615, L086_RS04980, WP_038812499.1, L086_RS07260, WP_038812596.1, L086_RS08610